One subsystem of Staphylococcus aureus subsp. aureus str. Newman SEED model (ModelSEED/ProjectNotebooks), a genome-scale metabolic model of Staphylococcus aureus subsp. aureus str. Newman: 13 reactions and 9 genes.

1. L-threonine ammonia-lyase, EC 4.3.1.19
   L-Threonine => NH3 + 2-Oxobutyrate  (cytosol)
   Genes: peg.1915

2. (S)-2-Aceto-2-hydroxybutanoate pyruvate-lyase (carboxylating), EC 2.2.1.6
   2-Oxobutyrate + 2-Hydroxyethyl-ThPP <=> TPP + 2-Aceto-2-hydroxybutanoate  (cytosol)
   Genes: peg.1908 and peg.1908 and peg.1909

3. 2-Acetolactate pyruvate-lyase (carboxylating), EC 2.2.1.6
   TPP + ALCTT <=> Pyruvate + 2-Hydroxyethyl-ThPP  (cytosol)
   Genes: peg.1908 and peg.1908 and peg.1909

4. (S)-2-Aceto-2-hydroxybutanoate:NADP+ oxidoreductase (isomerizing), EC 1.1.1.86
   2-Aceto-2-hydroxybutanoate <=> (R)-3-Hydroxy-3-methyl-2-oxopentanoate  (cytosol)
   Genes: peg.1910

5. (R)-2,3-Dihydroxy-3-methylpentanoate:NADP+ oxidoreductase, EC 1.1.1.86
   NADP + 2,3-Dihydroxy-3-methylvalerate <=> NADPH + H+ + (R)-3-Hydroxy-3-methyl-2-oxopentanoate  (cytosol)
   Genes: peg.1910

6. (R)-2,3-Dihydroxy-3-methylbutanoate:NADP+ oxidoreductase, EC 1.1.1.86
   NADP + 2,3-Dihydroxy-isovalerate <=> NADPH + H+ + 2-Oxo-3-hydroxyisovalerate  (cytosol)
   Genes: peg.1910

7. 2-Acetolactate methylmutase, EC 5.4.99.3
   ALCTT <=> 2-Oxo-3-hydroxyisovalerate  (cytosol)
   Genes: peg.1910

8. 2,3-Dihydroxy-3-methylbutanoate hydro-lyase, EC 4.2.1.9
   2,3-Dihydroxy-isovalerate => H2O + 3-Methyl-2-oxobutanoate  (cytosol)
   Genes: peg.1907

9. 3-Carboxy-3-hydroxy-4-methylpentanoate 3-methyl-2-oxobutanoate-lyase, EC 2.3.3.13
   H2O + Acetyl-CoA + 3-Methyl-2-oxobutanoate => CoA + H+ + 2-Isopropylmalate  (cytosol)
   Genes: peg.1911

10. 2-Isopropylmalate hydro-lyase, EC 4.2.1.33
   2-Isopropylmalate <=> H2O + 2-Isopropylmaleate  (cytosol)
   Genes: peg.1913

11. 3-Isopropylmalate hydro-lyase, EC 4.2.1.33
   3-Isopropylmalate <=> H2O + 2-Isopropylmaleate  (cytosol)
   Genes: peg.1913 and peg.1914 and peg.1913

12. (R)-2,3-Dihydroxy-3-methylpentanoate hydro-lyase, EC 4.2.1.9
   2,3-Dihydroxy-3-methylvalerate => H2O + 3MOP  (cytosol)
   Genes: peg.1907

13. 3-Isopropylmalate:NAD+ oxidoreductase, EC 1.1.1.85
   NAD + 3-Isopropylmalate <=> NADH + H+ + 2-isopropyl-3-oxosuccinate  (cytosol)
   Genes: peg.1912

Genes: peg.1913, peg.1911, peg.1910, peg.1915, peg.1907, peg.1908, peg.1909, peg.1912, peg.1914

Subsystem: Branched-Chain Amino Acid Biosynthesis